Heme synthesis in Pseudoflavonifractor capillosus strain ATCC 29799
Subsystem of AGORA2 Pseudoflavonifractor capillosus strain ATCC 29799, a genome-scale metabolic model of Pseudoflavonifractor capillosus strain ATCC 29799, version 2.01. It holds 5 reactions and 5 genes.
Reactions are grouped by the subsystem they have in other AGORA2 strains.

reaction | equation | compartment | EC | gene rule | PMID
Coproporphyrinogen Oxidase (O2 Required) | Coproporphyrinogen III + 2 proton + O2 => 2 Carbon dioxide + 2 Water + Protoporphyrinogen IX | cytoplasm | 1.3.3.3 | 411467.6.peg.430 | -
glutamate-1-semialdehyde aminotransferase | L-Glutamate 1-semialdehyde <=> 5-Amino-4-oxopentanoate | cytoplasm | 5.4.3.8 | 411467.6.peg.881 | -
Porphobilinogen Synthase | 2 5-Amino-4-oxopentanoate => 2 Water + proton + Porphobilinogen | cytoplasm | 4.2.1.24 | 411467.6.peg.882 | -
Hydroxymethylbilane Synthase | Water + 4 Porphobilinogen => Hydroxymethylbilane + 4 Ammonium | cytoplasm | 2.5.1.61, 4.3.1.8 | 411467.6.peg.884 | -
Uroporphyrinogen-Iii Synthase | Hydroxymethylbilane => Water + Uroporphyrinogen III | cytoplasm | 4.2.1.75 | 411467.6.peg.883 | -